AGORA 1.03 Hafnia alvei ATCC 51873: Ubiquinone and other terpenoid-quinone biosynthesis
Organism: Hafnia alvei ATCC 51873
27 reactions and 25 genes.

reaction | equation | compartment | EC | gene rule | PMID
2OMMBOX: oxidoreductase | 2-Octaprenyl-3-methyl-6-methoxy-1,4-benzoquinone + Nicotinamide adenine dinucleotide phosphate - reduced + O2 => Water + Nicotinamide adenine dinucleotide phosphate + 2-Octaprenyl-3-methyl-5-hydroxy-6-methoxy-1,4-benzoquinone | cytosol | - | g.23113.CDS.4460 or g.23113.CDS.1276 | -
AMMQLT8: S-adenosylmethione:2-demthylmenaquinole methyltransferase (menaquinone 8) | 2-Demethylmenaquinol 8 + S-Adenosyl-L-methionine => S-Adenosyl-L-homocysteine + proton + Menaquinol 8 | cytosol | 2.1.1.163 | 1002364.3.peg.247 | -
AMMQT8r: S-adenosylmethione:2-demthylmenaquinone methyltransferase (menaquinone 8) | 2-Demethylmenaquinone 8 + S-Adenosyl-L-methionine <=> S-Adenosyl-L-homocysteine + proton + Menaquinone 8 | cytosol | - | g.23113.CDS.355 | -
PHYQS: 2-heptaprenyl-1,4-naphthoquinone methyltransferase (EC 2.1.1.163) | S-Adenosyl-L-methionine + Demethylphylloquinone <=> S-Adenosyl-L-homocysteine + proton + phylloquinone | cytosol | - | g.23113.CDS.355 | -
CHRPL: Chorismate pyruvate lyase | chorismate => 4-hydroxybenzoate + pyruvate | cytosol | 4.1.3.40 | 1002364.3.peg.3428 | -
HBZOPT: Hydroxybenzoate octaprenyltransferase | 4-hydroxybenzoate + all-trans-Octaprenyl diphosphate => 3-Octaprenyl-4-hydroxybenzoate + Diphosphate | cytosol | 2.5.1.39 | 1002364.3.peg.3429 | -
OPHBDC: Octaprenyl-hydroxybenzoate decarboxylase | 3-Octaprenyl-4-hydroxybenzoate + proton => 2-Octaprenylphenol + carbon dioxide | cytosol | 4.1.1.98 | (1002364.3.peg.1805 or 1002364.3.peg.2214) and 1002364.3.peg.1806 | -
NOPHMO: R04987 | 2-Octaprenylphenol + proton + Nicotinamide adenine dinucleotide phosphate - reduced + O2 => 2-Octaprenyl-6-hydroxyphenol + Water + Nicotinamide adenine dinucleotide phosphate | cytosol | - | g.23113.CDS.169 | -
OHPHM: 2-octaprenyl-6-hydroxyphenol methylase | 2-Octaprenyl-6-hydroxyphenol + S-Adenosyl-L-methionine => 2-Octaprenyl-6-methoxyphenol + S-Adenosyl-L-homocysteine + proton | cytosol | 2.1.1.222 | 1002364.3.peg.1851 | -
2OMPHH: 2-octaprenyl-6-methoxyphenol hydroxylase | 2-Octaprenyl-6-methoxyphenol + O2 => 2-Octaprenyl-6-methoxy-1,4-benzoquinone + Water | cytosol | - | g.23113.CDS.1778 | -
OMPHHX: 2-octaprenyl-6-methoxyphenol hydroxylase | 2-Octaprenyl-6-methoxyphenol + 0.5 O2 => 2-Octaprenyl-6-methoxy-1,4-benzoquinol | cytosol | - | 1002364.3.peg.1074 | -
OMBZLM: 2-Octaprenyl-6-methoxy-benzoquinol methylase | 2-Octaprenyl-6-methoxy-1,4-benzoquinol + S-Adenosyl-L-methionine => 2-Octaprenyl-3-methyl-6-methoxy- 1,4-benzoquinol + S-Adenosyl-L-homocysteine + proton | cytosol | 2.1.1.201 | 1002364.3.peg.247 | -
OMMBLHX: 2-Octaprenyl-3-methyl-6-methoxy-1,4-benzoquinol hydroxylase | 2-Octaprenyl-3-methyl-6-methoxy- 1,4-benzoquinol + 0.5 O2 => 2-Octaprenyl-3-methyl-5-hydroxy-6-methoxy-1,4-benzoquinol | cytosol | - | 1002364.3.peg.1075 or 1002364.3.peg.4020 | -
DMQMT: 3-Dimethylubiquinonol 3-methyltransferase | 2-Octaprenyl-3-methyl-5-hydroxy-6-methoxy-1,4-benzoquinol + S-Adenosyl-L-methionine => S-Adenosyl-L-homocysteine + proton + Ubiquinol-8 | cytosol | 2.1.1.64 | 1002364.3.peg.1851 | -
OMMBLHX3: 2-Octaprenyl-3-methyl-6-methoxy-1,4-benzoquinol hydroxylase (anaerobic) | 2-Octaprenyl-3-methyl-6-methoxy- 1,4-benzoquinol + 2 ATP + 3 Water + Nicotinamide adenine dinucleotide => 2-Octaprenyl-3-methyl-5-hydroxy-6-methoxy-1,4-benzoquinol + 2 ADP + 3 proton + Nicotinamide adenine dinucleotide - reduced + 2 hydrogenphosphate | cytosol | - | - | -
OMPHHX3: 2-octaprenyl-6-methoxyphenol hydroxylase (anaerobic) | 2-Octaprenyl-6-methoxyphenol + 2 ATP + 3 Water + Nicotinamide adenine dinucleotide => 2-Octaprenyl-6-methoxy-1,4-benzoquinol + 2 ADP + 3 proton + Nicotinamide adenine dinucleotide - reduced + 2 hydrogenphosphate | cytosol | - | - | -
OPHHX: 2-Octaprenylphenol hydroxylase | 2-Octaprenylphenol + 0.5 O2 => 2-Octaprenyl-6-hydroxyphenol | cytosol | - | 1002364.3.peg.249 | -
OPHHX3: 2-Octaprenylphenol hydroxylase (anaerobic) | 2-Octaprenylphenol + 2 ATP + 3 Water + Nicotinamide adenine dinucleotide => 2-Octaprenyl-6-hydroxyphenol + 2 ADP + 3 proton + Nicotinamide adenine dinucleotide - reduced + 2 hydrogenphosphate | cytosol | - | - | -
ICHORS: isochorismate synthase | chorismate <=> Isochorismate | cytosol | 5.4.4.2 | 1002364.3.peg.1811 | -
SEPHCHS: 2-succinyl-5-enolpyruvyl-6-hydroxy-3-cyclohexene-1-carboxylic-acid synthase | 2-Oxoglutarate + proton + Isochorismate => 2-Succinyl-5-enolpyruvyl-6-hydroxy-3-cyclohexene-1-carboxylate + carbon dioxide | cytosol | - | 1002364.3.peg.1819 | -
SHCHCS3: 2-succinyl-6-hydroxy-2,4-cyclohexadiene-1-carboxylate synthase | 2-Succinyl-5-enolpyruvyl-6-hydroxy-3-cyclohexene-1-carboxylate => 2-Succinyl-6-hydroxy-2,4-cyclohexadiene-1-carboxylate + pyruvate | cytosol | 4.2.99.20 | 1002364.3.peg.1820 | -
SUCBZS: O-succinylbenzoate-CoA synthase | 2-Succinyl-6-hydroxy-2,4-cyclohexadiene-1-carboxylate => Water + o-Succinylbenzoate | cytosol | 4.2.1.113 | 1002364.3.peg.1822 | -
SUCBZL: o-succinylbenzoate-CoA ligase | ATP + Coenzyme A + o-Succinylbenzoate => AMP + Diphosphate + O-Succinylbenzoyl-CoA | cytosol | 6.2.1.26 | 1002364.3.peg.1823 | -
DHNAS: 1,4-dihydroxy-2-naphthoyl-CoA synthase | proton + O-Succinylbenzoyl-CoA => 1,4-Dihydroxy-2-naphthoyl-CoA + Water | cytosol | - | 1002364.3.peg.1821 | -
NCOAH: 1,4-dihydroxy-2-naphthoyl-CoA hydrolase | 1,4-Dihydroxy-2-naphthoyl-CoA + Water => Coenzyme A + 1,4-Dihydroxy-2-naphthoate + proton | cytosol | - | 1002364.3.peg.455 | -
DHNAOT: 1,4-dihydroxy-2-naphthoate octaprenyltransferase | 1,4-Dihydroxy-2-naphthoate + all-trans-Octaprenyl diphosphate => 2-Demethylmenaquinone 8 + carbon dioxide + proton + Diphosphate | cytosol | - | 1002364.3.peg.2929 | -
NPHS: naphthoate synthase | O-Succinylbenzoyl-CoA => Coenzyme A + 1,4-Dihydroxy-2-naphthoate | cytosol | 4.1.3.36 | g.23113.CDS.1959 | -

Genes: g.23113.CDS.4460, g.23113.CDS.1276, g.23113.CDS.1778, 1002364.3.peg.247, g.23113.CDS.355, 1002364.3.peg.3428, 1002364.3.peg.2929, 1002364.3.peg.1821, 1002364.3.peg.1851, 1002364.3.peg.3429, 1002364.3.peg.1811, 1002364.3.peg.455, g.23113.CDS.169, g.23113.CDS.1959, 1002364.3.peg.1075, 1002364.3.peg.4020, 1002364.3.peg.1074, 1002364.3.peg.1805, 1002364.3.peg.2214, 1002364.3.peg.1806, 1002364.3.peg.249, 1002364.3.peg.1819, 1002364.3.peg.1820, 1002364.3.peg.1823, 1002364.3.peg.1822